Glycosaminoglycan degradation in Xylanimonas cellulosilytica (strain DSM 15894 / CECT 5975 / LMG 20990 / XIL07)
Subsystem of Path2Models BMID000000140395, a genome-scale metabolic model of Xylanimonas cellulosilytica (strain DSM 15894 / CECT 5975 / LMG 20990 / XIL07). It holds 2 reactions and 1 gene.
The model assigns no subsystems; reactions are grouped by the KEGG pathway of their KEGG reaction, so a group may be only a fragment of its pathway. Arrows are two-way because the pipeline did not curate directions.

1. R07809_c, EC 3.2.1.52
   H2O + MNXM9280 <-> N-acetyl-D-galactosamine + MNXM9325  (intracellular)
   Genes: Xcel_2737
   KEGG R07809

2. R07810_c, EC 3.2.1.52
   H2O + MNXM7904 <-> N-acetyl-D-galactosamine + MNXM9325  (intracellular)
   Genes: Xcel_2737
   KEGG R07810